Benzoate degradation in Microcystis aeruginosa
Subsystem of Microcystis_aeruginosa_NIES-843_net_KBase_model (jackmeersman/ComputationalBiologyResearch), a genome-scale metabolic model of Microcystis aeruginosa. It holds 4 reactions and 2 genes.
The model file names no subsystems; reactions are grouped by the subsystem or pathway that their identifiers have in BiGG, VMH, KEGG or MetaCyc, so a group may be only a fragment of its pathway.

- H2O + 4-Carboxy-2-hydroxymuconate semialdehyde ⇌ Formate + H+ + 4-Methylene-2-oxoglutarate in the cytosol_0. rxn11610 (EC 3.7.1.-), encoded by kb|g.1551.peg.3662.
- NADP + 3-Oxoadipate ⇌ NADPH + H+ + Maleylacetate in the cytosol_0. 3-oxoadipate:NADP+ oxidoreductase (EC 1.3.1.32), encoded by kb|g.1551.peg.4807.
- NAD + 3-Oxoadipate ⇌ NADH + H+ + Maleylacetate in the cytosol_0. 3-oxoadipate:NAD+ oxidoreductase (EC 1.3.1.32), encoded by kb|g.1551.peg.4807.
- 2 H2O + 6-Ketoxycyclohex-1-ene-1-carboxyl-CoA ⇌ H+ + 3-Hydroxypimelyl-CoA in the cytosol_0. rxn03873 (EC 3.7.1.-, 3.7.1.21), encoded by kb|g.1551.peg.3662.

Genes: kb|g.1551.peg.3662, kb|g.1551.peg.4807